AGORA2 Streptococcus sanguinis ATCC 29667: Propanoate metabolism
Organism: Streptococcus sanguinis ATCC 29667
9 reactions and 14 genes.

1. 2-Hydroxybutyrate:NAD+ Oxidoreductase, EC 1.1.1.27
   2-Hydroxybutyrate + NAD+ ⇌ 2-Oxobutanoate + H+ + NADH  (cytosol)
   Genes: HMPREF8573_RS08475 or DQM63_RS05915 [WP_002895436.1]

2. 2-Oxobutanoate formate lyase, EC 2.3.1.54
   2-Oxobutanoate + CoA → Formate + Propanoyl-CoA  (cytosol)
   Genes: HMPREF8573_RS01320 or HMPREF8573_RS01075

3. Phosphate acetyltransferase, EC 2.3.1.8
   phosphate + Propanoyl-CoA → CoA + Propanoyl phosphate  (cytosol)
   Genes: WP_002902946.1 or HMPREF8573_RS08405

4. Propionate kinase, EC 2.7.2.1
   ADP + Propanoyl phosphate ⇌ ATP + Propionate  (cytosol)
   Genes: HMPREF8573_RS01740 or WP_002927099.1

5. S 2 Methyl 3 oxopropanoyl CoA pyruvate carboxyltransferase
   (S)-methylmalonyl-CoA(5-) + Pyruvate ⇌ Oxaloacetate + Propanoyl-CoA  (cytosol)
   Genes: WP_002924398.1 or HMPREF8573_RS09080

6. Malonyl CoA pyruvate carboxytransferase
   Malonyl-CoA + Pyruvate ⇌ Acetyl-CoA + Oxaloacetate  (cytosol)
   Genes: WP_002924398.1 or HMPREF8573_RS09080

7. Acetoacetyl Coenzyme A:Acetate Coa-Transferase, EC 6.2.1.16
   Acetoacetate + ATP + CoA → Acetoacetyl-CoA + AMP + Diphosphate  (cytosol)
   Genes: HMPREF8573_RS09955 and unknown gene

8. ATP:branched-chain-fatty-acid 1-phosphotransferase
   ATP + H+ + Isobutyrate, 2-Methylpropanoate ⇌ 2-Methylpropanoyl phosphate + ADP  (cytosol)
   Genes: WP_002925841.1

9. 3-Oxopropanoate:NADP+ oxidoreductase (decarboxylating, CoA-acetylating)
   CoA + 3-oxopropanoate + NADP+ ⇌ H+ + Malonyl-CoA + NADPH  (cytosol)
   Genes: HMPREF8573_RS08335 or WP_002924649.1

Genes: HMPREF8573_RS08475, DQM63_RS05915, HMPREF8573_RS09955, WP_002925841.1, WP_002924398.1, HMPREF8573_RS09080, HMPREF8573_RS08335, WP_002924649.1, HMPREF8573_RS01320, HMPREF8573_RS01075, HMPREF8573_RS01740, WP_002927099.1, WP_002902946.1, HMPREF8573_RS08405